Vitamin B6 metabolism in Mycoplasmopsis pulmonis UAB CTIP
Subsystem of KBase model GCF_000195875.1, a genome-scale metabolic model of Mycoplasmopsis pulmonis UAB CTIP. It holds 3 reactions and 1 gene.
The model file names no subsystems; reactions are grouped by the subsystem or pathway that their identifiers have in BiGG, VMH, KEGG or MetaCyc, so a group may be only a fragment of its pathway.

1. D-erythrose 4-phosphate:NAD+ oxidoreductase (rxn01331_c0), EC 1.2.1.72
   H2O + NAD + D-Erythrose4-phosphate → NADH + 2 H+ + 4-Phosphoerythronate  (cytosol)
   Genes: MYPU_RS00240

2. Pyridoxal 5-phosphate synthase (rxn05144_c0)
   L-Glutamine + Glyceraldehyde3-phosphate + D-Ribulose5-phosphate → 3 H2O + Phosphate + Pyridoxal phosphate + L-Glutamate + H+  (cytosol)

3. pyridoxamine:2-oxoglutarate aminotransferase (rxn04071_c0), EC 2.6.1.54
   2-Oxoglutarate + PM → D-Glutamate + Pyridoxal  (cytosol)